Exchange and demand reactions in an organism or community that the file does not name
Subsystem of 1496.3137.PATRIC.KEGGprot.bhi (csbl/cdifficile_diet_interactions), a genome-scale metabolic model of an organism or community that the file does not name. It holds 47 reactions.

Boundary reactions, extracellular, both ways: Riboflavin; L-Glutamate; Sucrose; Trithionate; L-Phenylalanine; Folate; Na+; Nitrate; Cytosine; Co2+; K+; L-Tryptophan; Mn2+; Pyridoxol; Cl-; HYXN; Phosphate; PAN; L-Leucine; L-Proline; L-Lysine; L-Valine; Mg; Fe2+; BIOT; L-Isoleucine; L-Arginine; Nicotinamide; L-Methionine; L-Tyrosine; L-Histidine; Nitrite; Ca2+; H+; H2O; Ubiquinol-8; D-mannose-6-phosphate; L-Alanine; L-Asparagine; L-Aspartate; L-Cysteine; L-Glutamine; Glycine; L-Serine; L-Threonine; D-Glucose.

Boundary reactions, cytosol, leaves the system: Biomass.